Arginine and proline metabolism in Mycobacterium tuberculosis H37Rv
Subsystem of M_tuberculosis_iNJ661m (ankueken/network_reduction_by_balanced_complexes), a genome-scale metabolic model of Mycobacterium tuberculosis H37Rv. It holds 32 reactions and 19 genes.
The model file names no subsystems; reactions are grouped by the subsystem or pathway that their identifiers have in BiGG, VMH, KEGG or MetaCyc, so a group may be only a fragment of its pathway.

reaction | equation | compartment | EC | gene rule | PMID
carbamoyl phosphate synthase glutamine hydrolysing | 2 ATP + L-Glutamine + H2O + Bicarbonate → 2 ADP + Carbamoyl-phosphate + L-Glutamate + 2 H + Phosphate | cytoplasm | 6.3.5.5 | carA | -
ornithine carbamoyltransferase | Carbamoyl-phosphate + Ornithine → L-Citrulline + H + Phosphate | cytoplasm | 2.1.3.3 | argF | -
argininosuccinate synthase | L-Aspartate + ATP + L-Citrulline → AMP + N-omega-L-Arginino-succinate + H + Diphosphate | cytoplasm | 6.3.4.5 | argG | -
argininosuccinate lyase | N-omega-L-Arginino-succinate → L-Arginine + Fumarate | cytoplasm | 4.3.2.1 | argH | -
Arginine succinyltransferase | L-Arginine + Succinyl-CoA → Coenzyme-A + H + N2-Succinyl-L-arginine | cytoplasm | 2.3.1.109 | - | -
Succinylarginine dihydrolase | 2 H2O + 2 H + N2-Succinyl-L-arginine → CO2 + 2 Ammonium + N2-Succinyl-L-ornithine | cytoplasm | 3.5.3.23 | - | -
Succinylornithine transaminase | 2-Oxoglutarate + N2-Succinyl-L-ornithine → L-Glutamate + N2-Succinyl-L-glutamate-5-semialdehyde | cytoplasm | 2.6.1.81 | - | -
N acetylglutamate synthase | Acetyl-CoA + L-Glutamate → N-Acetyl-L-glutamate + Coenzyme-A + H | cytoplasm | 2.3.1.1 | argJ | -
acetylglutamate kinase | N-Acetyl-L-glutamate + ATP → N-Acetyl-L-glutamyl-5-phosphate + ADP | cytoplasm | 2.7.2.8 | argB | -
N acetyl g glutamyl phosphate reductase | N-Acetyl-L-glutamyl-5-phosphate + H + Nicotinamide-adenine-dinucleotide-phosphate-reduced → N-Acetyl-L-glutamate-5-semialdehyde + Nicotinamide-adenine-dinucleotide-phosphate + Phosphate | cytoplasm | 1.2.1.38 | argC | -
N acetyl g glutamyl phosphate reductase | N-Acetyl-L-glutamate-5-semialdehyde + Nicotinamide-adenine-dinucleotide-phosphate + Phosphate → N-Acetyl-L-glutamyl-5-phosphate + H + Nicotinamide-adenine-dinucleotide-phosphate-reduced | cytoplasm | 1.2.1.38 | argC | -
glutamate 5 semialdehyde dehydrogenase | L-Glutamate-5-phosphate + H + Nicotinamide-adenine-dinucleotide-phosphate-reduced → L-Glutamate-5-semialdehyde + Nicotinamide-adenine-dinucleotide-phosphate + Phosphate | cytoplasm | 1.2.1.41 | proA | -
L glutamate 5 semialdehyde dehydratase spontaneous | L-Glutamate-5-semialdehyde → 1-Pyrroline-5-carboxylate + H2O + H | cytoplasm | - | - | -
1 pyrroline 5 carboxylate dehydrogenase | 1-Pyrroline-5-carboxylate + 2 H2O + Nicotinamide-adenine-dinucleotide → L-Glutamate + H + Nicotinamide-adenine-dinucleotide-reduced | cytoplasm | 1.2.1.88, 1.5.1.12 | rocA or rocA or rocA or rocA | -
glutamate 5 kinase | ATP + L-Glutamate → ADP + L-Glutamate-5-phosphate | cytoplasm | 2.7.2.11 | proB | -
glutamate 5 semialdehyde dehydrogenase | L-Glutamate-5-phosphate + H + Nicotinamide-adenine-dinucleotide-reduced → L-Glutamate-5-semialdehyde + Nicotinamide-adenine-dinucleotide + Phosphate | cytoplasm | 1.2.1.41 | proA | -
Succinylglutamic semialdehyde dehydrogenase | H2O + Nicotinamide-adenine-dinucleotide + N2-Succinyl-L-glutamate-5-semialdehyde → 2 H + Nicotinamide-adenine-dinucleotide-reduced + N2-Succinyl-L-glutamate | cytoplasm | 1.2.1.71 | - | -
pyrroline 5 carboxylate reductase | 1-Pyrroline-5-carboxylate + 2 H + Nicotinamide-adenine-dinucleotide-reduced → Nicotinamide-adenine-dinucleotide + L-Proline | cytoplasm | 1.5.1.2, 1.5.99.8 | proC | -
succinate semialdehyde dehydrogenase NAD | H2O + Nicotinamide-adenine-dinucleotide + Succinic-semialdehyde → 2 H + Nicotinamide-adenine-dinucleotide-reduced + Succinate | cytoplasm | 1.2.1.16, 1.2.1.24 | gabD1 and gabD2 | -
Proline dehydrogenase | Flavin-adenine-dinucleotide-oxidized + L-Proline → 1-Pyrroline-5-carboxylate + Flavin-adenine-dinucleotide-reduced + H | cytoplasm | 1.5.-.-, 1.5.99.8 | Rv1188 | -
pyrroline 5 carboxylate reductase | 1-Pyrroline-5-carboxylate + 2 H + Nicotinamide-adenine-dinucleotide-phosphate-reduced → Nicotinamide-adenine-dinucleotide-phosphate + L-Proline | cytoplasm | 1.5.1.2 | proC | -
succinate semialdehyde dehydrogenase NADP | H2O + Nicotinamide-adenine-dinucleotide-phosphate + Succinic-semialdehyde → 2 H + Nicotinamide-adenine-dinucleotide-phosphate-reduced + Succinate | cytoplasm | 1.2.1.16, 1.2.1.79 | gabD1 or gabD2 or (gabD1 and gabD2) | -
Succinylglutamate desuccinylase | H2O + N2-Succinyl-L-glutamate → L-Glutamate + Succinate | cytoplasm | 3.5.1.96 | - | -
acetylornithine transaminase | N-Acetyl-L-glutamate-5-semialdehyde + L-Glutamate → N2-Acetyl-L-ornithine + 2-Oxoglutarate | cytoplasm | 2.6.1.11 | argD | -
acetylornithine deacetylase | N2-Acetyl-L-ornithine + H2O → Acetate + Ornithine | cytoplasm | 3.5.1.14, 3.5.1.16 | - | -
ornithine transaminase | 2-Oxoglutarate + Ornithine → L-Glutamate-5-semialdehyde + L-Glutamate | cytoplasm | 2.6.1.13 | Rv2321c and Rv2322c | -
acetylornithine transaminase | N2-Acetyl-L-ornithine + 2-Oxoglutarate → N-Acetyl-L-glutamate-5-semialdehyde + L-Glutamate | cytoplasm | 2.6.1.11 | argD | -
4 aminobutyrate transaminase | 4-Aminobutanoate + 2-Oxoglutarate → L-Glutamate + Succinic-semialdehyde | cytoplasm | 2.6.1.19 | gabT or lat | -
argininosuccinate lyase | L-Arginine + Fumarate → N-omega-L-Arginino-succinate | cytoplasm | 4.3.2.1 | argH | -
ornithine carbamoyltransferase | L-Citrulline + H + Phosphate → Carbamoyl-phosphate + Ornithine | cytoplasm | 2.1.3.3 | argF | -
Adenosylmethionine decarboxylase | S-Adenosyl-L-methionine + H → S-Adenosylmethioninamine + CO2 | cytoplasm | - | - | -
Adenosylmethionine decarboxylase | S-Adenosylmethioninamine + CO2 → S-Adenosyl-L-methionine + H | cytoplasm | - | - | -

Genes: gabT, lat, argB, argJ, argD, argC, argH, argG, carA, proA, proB, argF, Rv2321c, Rv2322c, rocA, proC, Rv1188, gabD1, gabD2